Transport [c, m] in Saccharomyces cerevisiae S288C
Subsystem of Model Exported from COBRA Toolbox (hongzhonglu/yeast_GEM_multi_omics_analysis), a genome-scale metabolic model of Saccharomyces cerevisiae S288C. It holds 99 reactions and 19 genes.

- 3-hexaprenyl-4,5-dihydroxybenzoic acid (s_0212) <=> 3-hexaprenyl-4,5-dihydroxybenzoic acid (s_0213) in the cytoplasm. 3-hexaprenyl-4,5-dihydroxybenzoate transport, no gene assigned.
- ADP (s_0394) + ATP (s_0437) <=> ADP (s_0397) + ATP (s_0434) in the cytoplasm. ADP/ATP transporter, encoded by PET9 or AAC3 or AAC1.
- citrate (s_0522) + phosphoenolpyruvate (s_1361) <=> citrate (s_0524) + phosphoenolpyruvate (s_1360) in the cytoplasm. citrate transport, encoded by CTP1.
- (S)-malate (s_0068) + citrate (s_0522) <=> (S)-malate (s_0066) + citrate (s_0524) in the cytoplasm. citrate transport, encoded by CTP1.
- (S)-malate (s_0066) + 2-oxoglutarate (s_0182) => (S)-malate (s_0068) + 2-oxoglutarate (s_0180) in the cytoplasm. oxoglutarate/malate exchange, encoded by ODC2 or ODC1.
- 2-oxoadipic acid (s_0177) + 2-oxoglutarate (s_0180) <=> 2-oxoadipic acid (s_0176) + 2-oxoglutarate (s_0182) in the cytoplasm. 2-oxoadipate and 2-oxoglutarate transport, encoded by ODC2 or ODC1.
- coenzyme A (s_0529) => coenzyme A (s_0532) in the cytoplasm. coenzyme A transport, encoded by LEU5.
- (R)-lactate (s_0025) + H+ (s_0794) => (R)-lactate (s_0027) + H+ (s_0799) in the cytoplasm. D-lactate transport, no gene assigned.
- (R)-lactate (s_0025) + pyruvate (s_1401) <=> (R)-lactate (s_0027) + pyruvate (s_1399) in the cytoplasm. D-lactate/pyruvate antiport, no gene assigned.
- iron(2+) (s_0924) => iron(2+) (s_0926) in the cytoplasm. iron (II) transport, encoded by MRS3 or MRS4.
- isopentenyl diphosphate (s_0943) <=> isopentenyl diphosphate (s_0945) in the cytoplasm. isopentenyl diphosphate transport, no gene assigned.
- L-glutamate (s_0991) => L-glutamate (s_0993) in the cytoplasm. L-glutamate transport, encoded by AGC1.
- H+ (s_0794) + ornithine (s_1268) => H+ (s_0799) + ornithine (s_1266) in the cytoplasm. ornithine transport, encoded by ORT1.
- pentaprenyl diphosphate (s_1311) <=> pentaprenyl diphosphate (s_1313) in the cytoplasm. pentaprenyl diphosphate transport, no gene assigned.
- H+ (s_0794) + phosphate (s_1322) => H+ (s_0799) + phosphate (s_1326) in the cytoplasm. phosphate transport, encoded by PIC2 or MIR1.
- fumarate (s_0727) + succinate (s_1458) => fumarate (s_0725) + succinate (s_1460) in the cytoplasm. succinate-fumarate transport, encoded by SFC1.
- 7-phospho-2-dehydro-3-deoxy-D-arabino-heptonic acid (s_0349) <=> 7-phospho-2-dehydro-3-deoxy-D-arabino-heptonic acid (s_0350) in the cytoplasm. 2-dehydro-3-deoxy-D-arabino-heptonate7-phohsphate transport, no gene assigned.
- 2-dehydropantoate (s_0149) <=> 2-dehydropantoate (s_0150) in the cytoplasm. 2-dehydropantoate transport, no gene assigned.
- 2-isopropylmalate (s_0162) <=> 2-isopropylmalate (s_0164) in the cytoplasm. 2-isopropylmalate transport, encoded by OAC1.
- 2-methylbutanol (s_0169) <=> 2-methylbutanol (s_0171) in the cytoplasm. 2-methyl-1-butanol transport, no gene assigned.
- 2-methylbutanal (s_0166) <=> 2-methylbutanal (s_0168) in the cytoplasm. 2-methylbutanal transport, no gene assigned.
- isobutyraldehyde (s_0937) <=> isobutyraldehyde (s_0939) in the cytoplasm. 2-methylpropanal transport, no gene assigned.
- 2-oxobutanoate (s_0178) <=> 2-oxobutanoate (s_0179) in the cytoplasm. 2-oxobutanoate transporter, encoded by AQR1 or JEN1.
- 2-phenylethanol (s_0187) <=> 2-phenylethanol (s_0185) in the cytoplasm. 2-phenylethanol transport, no gene assigned.
- (2S)-2-isopropyl-3-oxosuccinate (s_0010) <=> (2S)-2-isopropyl-3-oxosuccinate (s_0011) in the cytoplasm. 3-carboxy-4-methyl-2-oxopentanoate transport, no gene assigned.
- (S)-3-methyl-2-oxopentanoate (s_0056) <=> (S)-3-methyl-2-oxopentanoate (s_0060) in the cytoplasm. 3-methyl-2-oxopentanoate transport, no gene assigned.
- 3-methylbutanal (s_0234) <=> 3-methylbutanal (s_0236) in the cytoplasm. 3-methylbutanal transport, no gene assigned. MetaNetX ID curated (PR #220)
- 3-hexaprenyl-4-hydroxybenzoic acid (s_0215) <=> 3-hexaprenyl-4-hydroxybenzoic acid (s_0216) in the cytoplasm. 3-octaprenyl-4-hydroxybenzoate transport, no gene assigned.
- 4-aminobenzoate (s_0271) <=> 4-aminobenzoate (s_0273) in the cytoplasm. 4-aminobenzoate transport, no gene assigned.
- 4-aminobutanal (s_0274) <=> 4-aminobutanal (s_0275) in the cytoplasm. 4-aminobutanal transport, no gene assigned.
- gamma-aminobutyrate (s_0734) <=> gamma-aminobutyrate (s_0738) in the cytoplasm. 4-aminobutyrate transport, no gene assigned.
- 4-hydroxy-2-oxoglutarate (s_0282) <=> 4-hydroxy-2-oxoglutarate (s_0283) in the cytoplasm. 4-hydroxy-2-oxoglutarate transport, no gene assigned.
- 4-hydroxybenzoate (s_0286) <=> 4-hydroxybenzoate (s_0287) in the cytoplasm. 4-hydroxybenzoate transport, no gene assigned.
- 5-aminolevulinate (s_0315) <=> 5-aminolevulinate (s_0317) in the cytoplasm. 5-aminolevulinate transport, no gene assigned.
- acetaldehyde (s_0361) <=> acetaldehyde (s_0359) in the cytoplasm. acetaldehyde transport, no gene assigned.
- adenine (s_0383) <=> adenine (s_0385) in the cytoplasm. adenine transport, no gene assigned.
- carbon dioxide (s_0456) <=> carbon dioxide (s_0460) in the cytoplasm. CO2 transport, no gene assigned.
- D-erythrose 4-phosphate (s_0551) <=> D-erythrose 4-phosphate (s_0552) in the cytoplasm. D-erythrose 4-phosphate transport, no gene assigned.
- 7,8-dihydroneopterin (s_0343) <=> 7,8-dihydroneopterin (s_0344) in the cytoplasm. dhnpt transport, no gene assigned.
- dihydrofolic acid (s_0625) <=> dihydrofolic acid (s_0626) in the cytoplasm. dihydrofolate transport, no gene assigned.
- 7,8-dihydropteroate (s_0347) <=> 7,8-dihydropteroate (s_0348) in the cytoplasm. dihydropteroate transport, no gene assigned. MetaNetX ID curated (PR #220)
- dihydroxyacetone phosphate (s_0632) <=> dihydroxyacetone phosphate (s_0629) in the cytoplasm. dihydroxyacetone phosphate transport, no gene assigned.
- ethanol (s_0680) <=> ethanol (s_0682) in the cytoplasm. ethanol transport, mitochondrial, no gene assigned.
- farnesyl diphosphate (s_0190) <=> farnesyl diphosphate (s_0191) in the cytoplasm. farnesyl diphosphate transport, no gene assigned.
- formate (s_0724) => formate (s_0722) in the cytoplasm. formate transport, no gene assigned.
- glycerol 3-phosphate (s_0767) <=> glycerol 3-phosphate (s_0770) in the cytoplasm. glycerol-3-phosphate shuttle, no gene assigned.
- L-glycine (s_1003) <=> L-glycine (s_1005) in the cytoplasm. glycine transport, encoded by YMC1.
- glycolaldehyde (s_0775) <=> glycolaldehyde (s_0777) in the cytoplasm. glycoaldehyde transport, no gene assigned.
- guanine (s_0787) <=> guanine (s_0789) in the cytoplasm. guanine transport, no gene assigned.
- guanosine (s_0790) => guanosine (s_0792) in the cytoplasm. guanosine transport, no gene assigned.
- 3-hydroxy-3-methylglutaryl-CoA (s_0218) <=> 3-hydroxy-3-methylglutaryl-CoA (s_0221) in the cytoplasm. hydroxymethylglutaryl-CoA transport, no gene assigned.
- indol-3-ylacetaldehyde (s_0850) <=> indol-3-ylacetaldehyde (s_0852) in the cytoplasm. indole-3-acetaldehyde transport, no gene assigned.
- indole-3-acetate (s_0853) <=> indole-3-acetate (s_0854) in the cytoplasm. indole-3-acetate transport, no gene assigned.
- isoamylol (s_0929) <=> isoamylol (s_0931) in the cytoplasm. isoamyl alcohol transport, no gene assigned.
- isobutanol (s_0932) <=> isobutanol (s_0934) in the cytoplasm. isobutyl alcohol transport, no gene assigned.
- L-alanine (s_0957) => L-alanine (s_0955) in the cytoplasm. L-alanine transport, no gene assigned.
- erythro-4-hydroxy-L-glutamic acid (s_0677) <=> erythro-4-hydroxy-L-glutamic acid (s_0678) in the cytoplasm. L-erythro-4-hydroxyglutamate transport, no gene assigned.
- L-isoleucine (s_1018) => L-isoleucine (s_1016) in the cytoplasm. L-isoleucine transport, no gene assigned.
- L-proline (s_1035) <=> L-proline (s_1037) in the cytoplasm. L-proline transport, no gene assigned.
- ammonium (s_0419) <=> ammonium (s_0421) in the cytoplasm. NH3 transport, no gene assigned.
- oxygen (s_1275) <=> oxygen (s_1278) in the cytoplasm. O2 transport, no gene assigned.
- pantetheine 4'-phosphate (s_1307) <=> pantetheine 4'-phosphate (s_1308) in the cytoplasm. panthetheine 4'-phosphate transport, no gene assigned.
- phenylacetaldehyde (s_1318) <=> phenylacetaldehyde (s_1320) in the cytoplasm. phenylacetaldehyde transport, no gene assigned.
- L-phenylalanine (s_1032) => L-phenylalanine (s_1034) in the cytoplasm. phenylalanine transport, no gene assigned.
- protoporphyrinogen (s_1384) <=> protoporphyrinogen (s_1385) in the cytoplasm. protoporphyrinogen IX transport, no gene assigned.
- PRPP (s_1386) <=> PRPP (s_1387) in the cytoplasm. PRPP transport, no gene assigned.
- diphosphate (s_0633) <=> diphosphate (s_0636) in the cytoplasm. pyrophosphate transport, no gene assigned.
- quinolinate (s_1403) <=> quinolinate (s_1404) in the cytoplasm. quinolinate transport, no gene assigned.
- riboflavin (s_1405) => riboflavin (s_1407) in the cytoplasm. riboflavin transport, no gene assigned.
- S-adenosyl-L-homocysteine (s_1413) <=> S-adenosyl-L-homocysteine (s_1415) in the cytoplasm. S-adenosyl-L-homocysteine transport, no gene assigned.
- L-serine (s_1039) <=> L-serine (s_1042) in the cytoplasm. serine transport, encoded by GNP1.
- L-tryptophan (s_1048) => L-tryptophan (s_1050) in the cytoplasm. tryptophan transport, no gene assigned.
- tryptophol (s_1529) <=> tryptophol (s_1531) in the cytoplasm. tryptophol transport, no gene assigned.
- L-tyrosine (s_1051) => L-tyrosine (s_1053) in the cytoplasm. tyrosine transport, no gene assigned.
- L-valine (s_1056) <=> L-valine (s_1058) in the cytoplasm. valine transport, no gene assigned.
- H2O (s_0803) <=> H2O (s_0807) in the cytoplasm. water diffusion, no gene assigned.
- H+ (s_0794) => H+ (s_0799) in the cytoplasm. proton leak, no gene assigned.
- heme a (s_0811) <=> heme a (s_3714) in the cytoplasm. heme a transport, no gene assigned.
- N-acetyl-L-glutamate (s_4173) <=> N-acetyl-L-glutamate (s_1192) in the cytoplasm. N-acetyl-L-glutamate transport, no gene assigned. added after the Biolog update (PR #149); N-acetyl-L-glutamate_N Source
- H+ (s_0794) + nicotinate (s_1219) <=> H+ (s_0799) + nicotinate (s_1221) in the cytoplasm. nicotinate transport, no gene assigned.
- ATP + H2O + propionyl-CoA => ADP + H+ + phosphate + propionyl-CoA in the cytoplasm. propionyl-CoA transport, no gene assigned. added after Gapfilling (PR #185); unknown transporter
- oleate (s_1260) <=> oleate (s_3677) in the cytoplasm. oleate transport, no gene assigned.
- L-glutamine (s_0999) <=> L-glutamine (s_3755) in the cytoplasm. L-glutamine transport, no gene assigned.
- O-acetyl-L-serine (s_1234) <=> O-acetyl-L-serine (s_3905) in the cytoplasm. O-acetyl-L-serine transport, no gene assigned.
- hydrogen sulfide (s_0841) <=> hydrogen sulfide (s_3906) in the cytoplasm. hydrogen sulfide transport, no gene assigned.
- H+ (s_0794) + L-cysteinylglycine (s_0983) <=> H+ (s_0799) + L-cysteinylglycine (s_3925) in the cytoplasm. L-cysteinylglycine transport, no gene assigned.
- thiosulfate (s_4113) <=> thiosulfate (s_4010) in the cytoplasm. thiosulfate transport, no gene assigned.
- sulphite (s_1469) <=> sulphite (s_4011) in the cytoplasm. sulphite transport, no gene assigned.
- ethyl hexanoate (s_4212) <=> ethyl hexanoate (s_4221) in the cytoplasm. ethyl hexanoate transport, mitochondrial, no gene assigned. added for FA ester pathways (PR #190)
- ethyl octanoate (s_4214) <=> ethyl octanoate (s_4222) in the cytoplasm. ethyl octanoate transport, mitochondrial, no gene assigned. added for FA ester pathways (PR #190)
- ethyl butanoate (s_4216) <=> ethyl butanoate (s_4223) in the cytoplasm. ethyl butanoate transport, mitochondrial, no gene assigned. added for FA ester pathways (PR #190)
- hexyl acetate (s_4218) => hexyl acetate (s_4224) in the cytoplasm. hexyl acetate transport, mitochondrial, no gene assigned. added for FA ester pathways (PR #190)
- ethyl decanoate (s_4220) => ethyl decanoate (s_4225) in the cytoplasm. ethyl decanoate transport, mitochondrial, no gene assigned. added for FA ester pathways (PR #190)
- ethyl acetate (s_4231) => ethyl acetate (s_0685) in the cytoplasm. ethyl acetate transport, mitochondrial, no gene assigned. added for FA ester pathways (PR #190)
- propanol (s_4235) <=> propanol (s_4233) in the cytoplasm. 1-propyl alcohol transport, mitochondrial, no gene assigned. added for FA ester pathways (PR #190)
- methionol (s_4241) <=> methionol (s_4239) in the cytoplasm. methionol transport, mitochondrial, no gene assigned. added for FA ester pathways (PR #190)
- tyrosol (s_4247) <=> tyrosol (s_4245) in the cytoplasm. tyrosol transport, mitochondrial, no gene assigned. added for FA ester pathways (PR #190)
- ethyl propionate (s_4253) <=> ethyl propionate (s_4261) in the cytoplasm. ethyl propionate transport, mitochondrial, no gene assigned. added for FA ester pathways (PR #190)
- H+ (s_0794) + polyphosphate (s_4018) <=> H+ (s_0799) + polyphosphate (s_4291) in the cytoplasm. polyphosphate transport, c-m, no gene assigned. Volatile esters and polyphosphate curation (PR #337)

Genes: ODC2, ODC1, PET9, AAC3, AAC1, CTP1, LEU5, MRS3, MRS4, AGC1, ORT1, PIC2, MIR1, SFC1, OAC1, AQR1, JEN1, YMC1, GNP1